# Cardiolipin Biosynthesis CL(16:1(9Z)/18:2(9Z,11Z)/16:0/18:2(9Z,11Z)) (SMP0284510)

Organism: Mus musculus
Category: Metabolite Pathway / Metabolic
Propagated by homology from SMP0210186

## Description
Cardiolipin (CL) is an important component of the inner mitochondrial membrane where it constitutes about 20% of the total lipid composition. It is essential for the optimal function of numerous enzymes that are involved in mitochondrial energy metabolism (Wikipedia). Cardiolipin biosynthesis occurs mainly in the mitochondria, but there also exists an alternative synthesis route for CDP-diacylglycerol that takes place in the endoplasmic reticulum. This second route may supplement this pathway. All membrane-localized enzymes are coloured dark green in the image. First, dihydroxyacetone phosphate (or glycerone phosphate) from glycolysis is used by the cytosolic enzyme glycerol-3-phosphate dehydrogenase [NAD(+)] to synthesize sn-glycerol 3-phosphate. Second, the mitochondrial outer membrane enzyme glycerol-3-phosphate acyltransferase esterifies an acyl-group to the sn-1 position of sn-glycerol 3-phosphate to form 1-acyl-sn-glycerol 3-phosphate (lysophosphatidic acid or LPA). Third, the enzyme 1-acyl-sn-glycerol-3-phosphate acyltransferase converts LPA into phosphatidic acid (PA or 1,2-diacyl-sn-glycerol 3-phosphate) by esterifying an acyl-group to the sn-2 position of the glycerol backbone. PA is then transferred to the inner mitochondrial membrane to continue cardiolipin synthesis. Fourth, magnesium-dependent phosphatidate cytidylyltransferase catalyzes the conversion of PA into CDP-diacylglycerol. Fifth, CDP-diacylglycerol--glycerol-3-phosphate 3-phosphatidyltransferase synthesizes phosphatidylglycerophosphate (PGP). Sixth, phosphatidylglycerophosphatase and protein-tyrosine phosphatase dephosphorylates PGP to form phosphatidylglycerol (PG). Last, cardiolipin synthase catalyzes the synthesis of cardiolipin by transferring a phosphatidyl group from a second CDP-diacylglycerol to PG. It requires a divalent metal cation cofactor.

## Reactions among these elements
1. Dihydroxyacetone phosphate + NADH => Glycerol 3-phosphate + NAD; catalysed by Glycerol-3-phosphate dehydrogenase [NAD(+)], cytoplasmic (Gpd1)

## Proteins
Glycerol-3-phosphate dehydrogenase [NAD(+)], cytoplasmic (Gpd1, P13707); Glycerol-3-phosphate dehydrogenase [NAD(+)], cytoplasmic (Gpd1, Q5DTS5); Glycerol-3-phosphate acyltransferase

## Genes in the diagram
Gpam

## Metabolites
Coenzyme A; Dihydroxyacetone phosphate; Glycerol 3-phosphate; Hydrogen Ion; LysoPA(16:1(9Z)/0:0); NAD; NADH

## References
PMID 3027100, PMID 3755721, PMID 3015943, PMID 1721057, PMID 16682971, PMID 16141072